uracil degradation I (reductive) in an organism or community that the file does not name
Subsystem of akk_GCF_023516715.1 (Zhangjyfree/fast-mic-manuscript), a genome-scale metabolic model of an organism or community that the file does not name. It holds 5 reactions and 1 gene.

1. N-Carbamoyl-beta-alanine amidohydrolase, EC 3.5.1.6
   H2O + 2 H+ + 3-Ureidopropanoate => CO2 + NH3 + beta-Alanine  (cytosol)
   Genes: NZ_JAMGSI010000001_1_1142

2. 3-Ureidoisobutyrate amidohydrolase, EC 3.5.1.6
   H2O + 2 H+ + 3-Ureidoisobutyrate => CO2 + NH3 + 3-Aminoisobutanoate  (cytosol)
   Genes: NZ_JAMGSI010000001_1_1142

3. alpha-fluoro-beta-ureidopropionic acid amidohydrolase, EC 3.5.1.6
   H2O + 2 H+ + 2-Fluoro-3-ureidopropionic acid => CO2 + NH3 + alpha-Fluoro-beta-alanine  (cytosol)
   Genes: NZ_JAMGSI010000001_1_1142

4. 3-Ureidoisobutyrate amidohydrolase, EC 3.5.1.6
   H2O + 2 H+ + 3-Ureidoisobutyrate => CO2 + NH3 + D-3-Amino-isobutanoate  (cytosol)
   Genes: NZ_JAMGSI010000001_1_1142

5. 3-Ureidoisobutyrate amidohydrolase, EC 3.5.1.6
   H2O + 2 H+ + 3-Ureidoisobutyrate => CO2 + NH3 + L-3-Amino-isobutyrate  (cytosol)
   Genes: NZ_JAMGSI010000001_1_1142